One subsystem of iECSF_1327 (pascalaldo/bigg_models_data), a genome-scale metabolic model of an organism or community that the file does not name: 3 reactions and 5 genes.

reaction | equation | compartment | EC | gene rule | PMID
D Galactosamine transport via PEPPyr periplasm | Phosphoenolpyruvate [cytosol] + D Galactosamine [periplasm] => D Galactosamine 6 phosphate [cytosol] + Pyruvate [cytosol] | several | - | ECSF_2972 and ECSF_2976 and ECSF_2977 and ECSF_2978 | -
N Acetyl D Galactosamine 6 phosphate isomerase | H2O + D Galactosamine 6 phosphate => Ammonium + D Tagatose 6 phosphate | cytosol | 3.5.99, 5.3.1.- | ECSF_2979 | -
D Galactosamine 6 phosphate isomerase | H2O + N Acetyl D galactosamine 6 phosphate => D Galactosamine 6 phosphate + Ammonium | cytosol | - | ECSF_2979 | -

Subsystem: Alternate Carbon source